AGORA2 Escherichia coli PA34: Purine catabolism
Organism: Escherichia coli PA34
14 reactions and 15 genes.

- 5-amino-1-(5-phospho-D-ribosyl)imidazole-4-carboxylate + H+ => 5-amino-1-(5-phospho-D-ribosyl)imidazole + CO2 in the cytosol. 5aizc decarboxylase (EC 4.1.1.21), encoded by (BD44_RS21500 and BD44_RS21505) or BD44_RS21505 or BD44_RS21500.
- Adenosine + H2O + H+ => Inosine + Ammonium in the cytosol. Adenosine Deaminase (EC 3.5.4.4), encoded by BD44_RS14365.
- Inosine + phosphate <=> Hypoxanthine + alpha-D-Ribose 1-phosphate in the cytosol. Purine-Nucleoside Phosphorylase (Inosine) (EC 2.4.2.1, 2.4.2.15), encoded by BD44_RS24335.
- Deoxyinosine + phosphate <=> 2-Deoxy-D-ribose 1-phosphate + Hypoxanthine in the cytosol. Purine-Nucleoside Phosphorylase (Deoxyinosine) (EC 2.4.2.1, 2.4.2.4), encoded by BD44_RS24335.
- 2-deoxyadenosine + phosphate <=> 2-Deoxy-D-ribose 1-phosphate + Adenine in the cytosol. Purine-Nucleoside Phosphorylase (Deoxyadenosine) (EC 2.4.2.1), encoded by BD44_RS24335.
- Deoxyguanosine + phosphate <=> 2-Deoxy-D-ribose 1-phosphate + Guanine in the cytosol. Purine-Nucleoside Phosphorylase (Deoxyguanosine) (EC 2.4.2.1, 2.4.2.4), encoded by BD44_RS24335.
- Guanine + H2O + H+ => Ammonium + Xanthine in the cytosol. Guanine Deaminase (EC 3.5.4.3), encoded by BD44_RS07390.
- Diphosphate + Xanthosine 5-phosphate <=> 5-Phospho-alpha-D-ribose 1-diphosphate + Xanthine in the cytosol. Xanthine phosphoribosyltransferase, reversible (EC 2.4.2.22, 2.4.2.8), encoded by BD44_RS23660 or BD44_RS22985.
- H2O + NAD+ + Xanthine => H+ + NADH + Urate in the cytosol. Xanthine:NAD+ Oxidoreductase (EC 1.17.1.4), encoded by BD44_RS22760 or (BD44_RS07475 and BD44_RS07470 and BD44_RS07465).
- Guanosine + phosphate <=> Guanine + alpha-D-Ribose 1-phosphate in the cytosol. Purine-Nucleoside Phosphorylase (Guanosine) (EC 2.4.2.1, 2.4.2.15), encoded by BD44_RS24335.
- Adenosine + H2O => Adenine + D-ribose in the cytosol. adenosine hydrolase (EC 3.2.2.8), encoded by BD44_RS10975 or BD44_RS24125.
- H2O + IMP => Inosine + phosphate in the cytosol. 5-Nucleotidase (IMP) (EC 3.1.3.5, 3.1.3.99), encoded by BD44_RS21735.
- NAD+ + (-)-Ureidoglycolate => H+ + NADH + Oxalureate in the cytosol. ureidoglycolate dehydrogenase (EC 1.1.1.154), encoded by BD44_RS21530.
- NADP+ + (-)-Ureidoglycolate <=> H+ + NADPH + Oxalureate in the cytosol. (S)-urdglyc[c]:nad[c]P+ oxidoreductase (EC 1.1.1.154), encoded by BD44_RS21530.

Genes: BD44_RS21500, BD44_RS21505, BD44_RS14365, BD44_RS10975, BD44_RS24125, BD44_RS07390, BD44_RS21735, BD44_RS24335, BD44_RS21530, BD44_RS23660, BD44_RS22985, BD44_RS22760, BD44_RS07475, BD44_RS07470, BD44_RS07465